# De Novo Triacylglycerol Biosynthesis TG(22:0/20:5(5Z,8Z,11Z,14Z,17Z)/22:5(7Z,10Z,13Z,16Z,19Z)) (SMP0020026, PW020901)

Organism: Homo sapiens
Category: Metabolite Pathway / Metabolic

## Summary
A triglyceride (TG, triacylglycerol, TAG, or triacylglyceride) is an ester derived from glycerol and three fatty acids. Triglycerides are the main constituents of body fat in humans and other animals, as well as vegetable fat. They are also present in the blood to enable the bidirectional transference of adipose fat and blood glucose from the liver, and are a major component of human skin oils. (Wikipedia) De novo biosynthesis of triglycerides is also known as the phosphatidic acid pathway, and it is mainly associated with the liver and adipose tissue. All membrane-localized enzymes are coloured dark green in the image. First, dihydroxyacetone phosphate (or glycerone phosphate) from glycolysis is used by the cytosolic enzyme glycerol-3-phosphate dehydrogenase [NAD(+)] to synthesize sn-glycerol 3-phosphate. Second, the mitochondrial outer membrane enzyme glycerol-3-phosphate acyltransferase esterifies an acyl-group to the sn-1 position of sn-glycerol 3-phosphate to form 1-acyl-sn-glycerol 3-phosphate (lysophosphatidic acid or LPA). The next three steps are localized to the endoplasmic reticulum membrane. The enzyme 1-acyl-sn-glycerol-3-phosphate acyltransferase converts LPA into phosphatidic acid (1,2-diacyl-sn-glycerol 3-phosphate) by esterifying an acyl-group to the sn-2 position of the glycerol backbone. Next, magnesium-dependent phosphatidate phosphatase catalyzes the conversion of phosphatidic acid into diacylglycerol. Last, the enzyme diacylglycerol O-acyltransferase synthesizes triacylglycerol from diacylglycerol and a fatty acyl-CoA.

## Proteins
Glycerol-3-phosphate acyltransferase 1, mitochondrial (GPAM, Q9HCL2); Glycerol-3-phosphate dehydrogenase [NAD(+)], cytoplasmic (GPD1, P21695); 1-acyl-sn-glycerol-3-phosphate acyltransferase alpha (AGPAT1, Q99943); Diacylglycerol O-acyltransferase 1 (DGAT1, O75907); Phosphatidate phosphatase LPIN1 (LPIN1, Q14693)

## Metabolites
Clupanodonoyl-CoA; Coenzyme A; DG(22:0/20:5(5Z,8Z,11Z,14Z,17Z)/0:0); Dihydroxyacetone phosphate; Docosanoyl-CoA; Eicosapentaenoyl-CoA; Glycerol 3-phosphate; Hydrogen Ion; LPA(22:0/0:0); NAD; NADH; PA(22:0/20:5(5Z,8Z,11Z,14Z,17Z)); Phosphate; TG(22:0/20:5(5Z,8Z,11Z,14Z,17Z)/22:5(7Z,10Z,13Z,16Z,19Z)); Water

## Reactions and transport
1. NADH + Dihydroxyacetone phosphate + Hydrogen Ion => NAD + Glycerol 3-phosphate; catalyst: Glycerol-3-phosphate dehydrogenase [NAD(+)], cytoplasmic (GPD1)
2. Docosanoyl-CoA + Glycerol 3-phosphate => Coenzyme A + LPA(22:0/0:0); catalyst: Glycerol-3-phosphate acyltransferase 1, mitochondrial (GPAM)
3. Eicosapentaenoyl-CoA + LPA(22:0/0:0) => Coenzyme A + PA(22:0/20:5(5Z,8Z,11Z,14Z,17Z)); catalyst: 1-acyl-sn-glycerol-3-phosphate acyltransferase alpha (AGPAT1)
4. Water + PA(22:0/20:5(5Z,8Z,11Z,14Z,17Z)) => Phosphate + DG(22:0/20:5(5Z,8Z,11Z,14Z,17Z)/0:0); catalyst: Phosphatidate phosphatase LPIN1 (LPIN1)
5. Clupanodonoyl-CoA + DG(22:0/20:5(5Z,8Z,11Z,14Z,17Z)/0:0) => Coenzyme A + TG(22:0/20:5(5Z,8Z,11Z,14Z,17Z)/22:5(7Z,10Z,13Z,16Z,19Z)); catalyst: Diacylglycerol O-acyltransferase 1 (DGAT1)

## Linked pathways
Glycolysis via Dihydroxyacetone phosphate

## References
PMID 18238778, PMID 21873652, PMID 16214399, PMID 8944226, PMID 24549054, PMID 7772607, PMID 14702039, PMID 17974005